Miscellaneous in Klebsiella pneumoniae subsp pneumoniae KPNIH17
Subsystem of AGORA2 Klebsiella pneumoniae subsp pneumoniae KPNIH17, a genome-scale metabolic model of Klebsiella pneumoniae subsp pneumoniae KPNIH17, version 2.01. It holds 18 reactions and 43 genes.
Reactions are grouped by the subsystem they have in other AGORA2 strains.

- ADP + beta-L-Aldose 1-phosphate <-> ADP-aldose + phosphate in the cytoplasm. ADP:alpha-D-aldose-1-phosphate adenylyltransferase, encoded by WP_002915159.1.
- Amide + H2O <-> R total + Ammonium in the cytoplasm. Amide hydrolase, encoded by KPNIH17_RS14755 or KPNIH17_RS08240 or WP_002883011.1.
- 2,3-bisphosphonato-D-glycerate(5-) + ATP + H+ <-> ADP + Cyclic 2,3-bisphospho-D-glycerate + phosphate in the cytoplasm. cyclic 2,3-diphosphoglycerate synthase, encoded by WP_002915113.1 or KPNIH17_RS19950.
- L-arginine + Glyceraldehyde 3-phosphate <-> H+ + L-N2-(2-Carboxyethyl)arginine + phosphate in the cytoplasm. D-Glyceraldehyde 3-phosphate phosphatase, encoded by KPNIH17_RS23170 or WP_002918382.1.
- CO2 + H2O <-> H+ + Bicarbonate in the cytoplasm. Carboxylic Acid Dissociation (EC 4.2.1.1), encoded by WP_002907811.1 or KPNIH17_RS03995 or KPNIH17_RS11735 or KPNIH17_RS06795 or WP_004152196.1 or WP_004152949.1 or WP_002888821.1.
- Peptidylproline-(Omega=0) <-> Peptidylproline-(Omega=180) in the cytoplasm. Peptidylproline Cis-Trans-Isomerase (EC 5.2.1.8), encoded by WP_002920140.1 or WP_002891856.1.
- N-Substituted-Aminoacyl-tRNA + H2O -> N-Substituted-Amino-Acid + tRNA in the cytoplasm. Aminoacyl-tRNA Aminoacylhydrolase (EC 3.1.1.29), encoded by KPNIH17_RS05135.
- Peptide-L-Aspartate + 2-Oxoglutarate + O2 -> Peptide-3-Hydroxy-L-Aspartate + CO2 + Succinate in the cytoplasm. Peptide-L-Aspartate, 2-Oxoglutarate:Oxygen Oxidoreductase (3-Hydroxylating) (EC 1.14.11.16), encoded by WP_004188912.1.
- GTP + erythro-5-hydroxy-L-lysinium(1+) <-> 5-phosphonooxy-L-lysine + GDP in the cytoplasm. GTP:5-Hydroxy-L-Lysine O-Phosphotransferase (EC 2.7.1.81), encoded by WP_002913833.1.
- 2-Oxocarboxylate + H+ <-> Aldehyde + CO2 in the cytoplasm. 2-Oxo-acid carboxy-lyase, encoded by KPNIH17_RS26380.
- Primary alcohol + NAD+ <-> Aldehyde + H+ + NADH in the cytoplasm. primary_alcohol:NAD+ oxidoreductase, encoded by WP_002901258.1 or KPNIH17_RS12740 or KPNIH17_RS14200 or KPNIH17_RS05855 or KPNIH17_RS0128580 or KPNIH17_RS16685 or WP_002886990.1 or WP_002901714.1 or WP_004151585.1 or WP_002904422.1 or KPNIH17_RS13530 or KPNIH17_RS04005 or WP_004151427.1 or WP_004151164.1.
- 2-Hydroxymethylnaphthalene + NAD+ <-> 2-Naphthaldehyde + H+ + NADH in the cytoplasm. alcohol:NAD+ oxidoreductase, encoded by WP_004151585.1 or WP_002901714.1 or WP_002886990.1 or KPNIH17_RS16685 or KPNIH17_RS0128580 or WP_002901258.1 or KPNIH17_RS14200 or KPNIH17_RS12740 or KPNIH17_RS05855 or WP_004151164.1 or WP_004151427.1 or KPNIH17_RS04005 or WP_002904422.1 or KPNIH17_RS13530.
- 1-Hydroxymethylnaphthalene + NAD+ <-> 1-Naphthaldehyde + H+ + NADH in the cytoplasm. alcohol:NAD+ oxidoreductase, encoded by WP_004151164.1 or WP_004151427.1 or KPNIH17_RS04005 or KPNIH17_RS13530 or WP_002904422.1 or WP_004151585.1 or WP_002901714.1 or WP_002886990.1 or KPNIH17_RS16685 or KPNIH17_RS14200 or WP_002901258.1 or KPNIH17_RS0128580 or KPNIH17_RS12740 or KPNIH17_RS05855.
- H2O + Phosphate monoester <-> H+ + alcohol + phosphate in the cytoplasm. Orthophosphoric-monoester phosphohydrolase (alkaline optimum), encoded by WP_004151530.1 or WP_002895889.1.
- NAD+ + Peptide diphthamide <-> H+ + Nicotinamide + Peptide N-(ADP-D-ribosyl)diphthamide in the cytoplasm. NAD+:peptide-diphthamide N-(ADP-D-ribosyl)transferase, encoded by WP_002887787.1 or KPNIH17_RS19195.
- [Acetyl-CoA carboxylase] phosphate + H2O <-> [Acetyl-CoA carboxylase] + H+ + phosphate in the cytoplasm. [Acetyl-CoA carboxylase] phosphate phosphohydrolase, encoded by WP_004152837.1.
- Hydrogen peroxide + methanol -> formaldehyde + 2 H2O in the cytoplasm. Peroxidase (Multiple Substrates) (EC 1.11.1.21, 1.11.1.6, 1.11.1.7), encoded by KPNIH17_RS07525 or KPNIH17_RS07750 or KPNIH17_RS07750 or WP_002898921.1.
- Secondary alcohol + NAD+ <-> H+ + Ketone + NADH in the cytoplasm. Secondary_alcohol:NAD+ oxidoreductase, encoded by WP_004151164.1 or KPNIH17_RS04005 or WP_004151427.1 or WP_002904422.1 or KPNIH17_RS13530 or WP_004151585.1 or WP_002886990.1 or KPNIH17_RS16685 or WP_002901714.1 or WP_002901258.1 or KPNIH17_RS0128580 or KPNIH17_RS12740 or KPNIH17_RS14200 or KPNIH17_RS05855.

Genes: WP_002915159.1, KPNIH17_RS14755, KPNIH17_RS08240, WP_002883011.1, WP_002915113.1, KPNIH17_RS19950, KPNIH17_RS23170, WP_002918382.1, WP_002907811.1, KPNIH17_RS03995, KPNIH17_RS11735, KPNIH17_RS06795, WP_004152196.1, WP_004152949.1, WP_002888821.1, WP_002920140.1, WP_002891856.1, KPNIH17_RS05135, WP_004188912.1, WP_002913833.1, KPNIH17_RS26380, WP_004151585.1, WP_002901714.1, WP_002886990.1, KPNIH17_RS16685, KPNIH17_RS0128580, WP_002901258.1, KPNIH17_RS14200, KPNIH17_RS12740, KPNIH17_RS05855, WP_004151164.1, WP_004151427.1, KPNIH17_RS04005, WP_002904422.1, KPNIH17_RS13530, WP_004151530.1, WP_002895889.1, WP_002887787.1, KPNIH17_RS19195, WP_004152837.1, KPNIH17_RS07525, KPNIH17_RS07750, WP_002898921.1